A KEGG organism pathway
Organism: Rhodococcus opacus B4 (Prokaryotes > Bacteria > Actinomycetota > Rhodococcus)
The steps and any description are KEGG's general ones. This genome's genes are matched to them by orthology.

## Reactions
- Propanoyl-CoA <=> Propenoyl-CoA. Propanoyl-CoA + Oxygen <=> Propenoyl-CoA + Hydrogen peroxide (R12356, EC 1.3.3.6). Catalysed by acyl-CoA oxidase: ROP_17180.
- Propenoyl-CoA <=> 3-Hydroxypropionyl-CoA. 3-Hydroxypropionyl-CoA <=> Propenoyl-CoA + H2O (R03045, EC 4.2.1.17). Catalysed by enoyl-CoA hydratase: echA (ROP_44960), echA (ROP_12410), ROP_65060; 3-hydroxyacyl-CoA dehydrogenase / enoyl-CoA hydratase / 3-hydroxybutyryl-CoA epimerase: fadB (ROP_25300), fadB (ROP_41320).
- 3-Oxopropanoate => Acetyl-CoA. 3-Oxopropanoate + CoA + NAD+ <=> Acetyl-CoA + CO2 + NADH + H+ (R00705, EC 1.2.1.18, 1.2.1.27). Catalysed by malonate-semialdehyde dehydrogenase (acetylating) / methylmalonate-semialdehyde dehydrogenase: mmsA (ROP_10730), mmsA (ROP_72060), mmsA (ROP_44630), mmsA (ROP_12450), mmsA (ROP_05260), mmsA (ROP_43860).
- 3-Oxopropanoate => Acetyl-CoA. 3-Oxopropanoate + CoA + NADP+ <=> Acetyl-CoA + CO2 + NADPH + H+ (R00706, EC 1.2.1.18). Catalysed by malonate-semialdehyde dehydrogenase (acetylating) / methylmalonate-semialdehyde dehydrogenase: mmsA.
- beta-Alanine <=> 3-Oxopropanoate. beta-Alanine + 2-Oxoglutarate <=> 3-Oxopropanoate + L-Glutamate (R00908, EC 2.6.1.19, 2.6.1.55). Catalysed by 4-aminobutyrate aminotransferase: gabT (ROP_44590); 4-aminobutyrate aminotransferase / (S)-3-amino-2-methylpropionate transaminase / 5-aminovalerate transaminase: gabT (ROP_56630), gabT (ROP_27590); taurine---2-oxoglutarate transaminase: ROP_43870.
- beta-Alanine => Pantothenate. ATP + (R)-Pantoate + beta-Alanine <=> AMP + Diphosphate + Pantothenate (R02473, EC 6.3.2.1). Catalysed by pantoate--beta-alanine ligase: panC (ROP_43310).
- L-Aspartate => beta-Alanine. L-Aspartate <=> beta-Alanine + CO2 (R00489, EC 4.1.1.11, 4.1.1.15). Catalysed by aspartate 1-decarboxylase: panD (ROP_43320); glutamate decarboxylase: ROP_60750.
- 3-Ureidopropionate <=> beta-Alanine. 3-Ureidopropionate + H2O <=> beta-Alanine + CO2 + Ammonia (R00905, EC 3.5.1.6). Catalysed by beta-ureidopropionase / N-carbamoyl-L-amino-acid hydrolase: ROP_25390.
- 3-Aminopropanal => beta-Alanine. 3-Aminopropanal + NAD+ + H2O <=> beta-Alanine + NADH + H+ (R00904, EC 1.2.1.3, 1.2.1.5). Catalysed by aldehyde dehydrogenase (NAD+): ROP_28700, ROP_25250, ROP_47610, ROP_71390, ROP_52320, ROP_pROB01-04030, ROP_71150, ROP_pROB02-01220, ROP_45660, ROP_45020, ROP_17840, pcd (ROP_04830), ROP_25550, ROP_28560; aldehyde dehydrogenase (NAD(P)+): ROP_14250.
- 4-Aminobutyraldehyde => 4-Aminobutanoate. 4-Aminobutyraldehyde + NAD+ + H2O <=> 4-Aminobutanoate + NADH + H+ (R02549, EC 1.2.1.19, 1.2.1.3). Catalysed by aldehyde dehydrogenase (NAD+): ROP_28700, ROP_25250, ROP_47610, ROP_71390, ROP_52320, ROP_pROB01-04030, ROP_71150, ROP_pROB02-01220, ROP_45660, ROP_45020, ROP_17840, pcd, ROP_25550, ROP_28560; aminobutyraldehyde dehydrogenase: ROP_24180, ROP_05370.
- 1,3-Diaminopropane => 3-Aminopropanal. 1,3-Diaminopropane + Oxygen + H2O <=> 3-Aminopropanal + Ammonia + Hydrogen peroxide (R03139, EC 1.4.3.21). Catalysed by primary-amine oxidase: ROP_25580, ROP_56620, ROP_23340.

## Compounds on the reference map, across all species
Acetyl-CoA; L-Aspartate; Malonyl-CoA; beta-Alanine; Propanoyl-CoA; Uracil; L-Histidine; 3-Oxopropanoate; Spermidine; 4-Aminobutanoate; Malonate; Carnosine; 5,6-Dihydrouracil; 4-Aminobutyraldehyde; Spermine; Propynoate; Pantothenate; Propenoyl-CoA; 1,3-Diaminopropane; 3-Hydroxypropanoate; N-Acetyl-beta-alanine; beta-Alanyl-N(pi)-methyl-L-histidine; beta-Alanyl-CoA; 3-Ureidopropionate; D-4'-Phosphopantothenate; Quinolinate; beta-Alanyl-L-arginine; beta-Alanyl-L-lysine; 3-Aminopropanal; 3-Hydroxypropionyl-CoA; beta-Nitropropanoate; 3-Aminopropiononitrile

The pathway described above: beta-Alanine metabolism - Rhodococcus opacus B4
KEGG pathway rop00410
Class: Metabolism > Metabolism of other amino acids

## Related pathways
- Fatty acid biosynthesis; Pyrimidine metabolism; Alanine, aspartate and glutamate metabolism; Arginine and proline metabolism; Cyanoamino acid metabolism; Propanoate metabolism; Pantothenate and CoA biosynthesis
